A KEGG organism pathway
Organism: Bartonella sp. A1379B (Prokaryotes > Bacteria > Alphaproteobacteria > Bartonella) (part 1 of 2)
The steps and any description are KEGG's general ones. This genome's genes are matched to them by orthology.

Reaction sequence 1 (genes listed for only part of it)
1) GTP <=> 2,5-Diamino-6-(5-phospho-D-ribosylamino)pyrimidin-4(3H)-one. GTP + 4 H2O <=> Formate + 2,5-Diamino-6-(5-phospho-D-ribosylamino)pyrimidin-4(3H)-one + 2 Orthophosphate (R00425, EC 3.5.4.25). Catalysed by 3,4-dihydroxy 2-butanone 4-phosphate synthase / GTP cyclohydrolase II: BA1379B_008260.
2) 2,5-Diamino-6-(5-phospho-D-ribosylamino)pyrimidin-4(3H)-one <=> 5-Amino-6-(5'-phosphoribosylamino)uracil. 2,5-Diamino-6-(5-phospho-D-ribosylamino)pyrimidin-4(3H)-one + H2O <=> 5-Amino-6-(5'-phosphoribosylamino)uracil + Ammonia (R03459, EC 3.5.4.26). Catalysed by diaminohydroxyphosphoribosylaminopyrimidine deaminase / 5-amino-6-(5-phosphoribosylamino)uracil reductase: BA1379B_004480.
3) 5-Amino-6-(5'-phosphoribosylamino)uracil <=> 5-Amino-6-(5'-phospho-D-ribitylamino)uracil. 5-Amino-6-(5'-phospho-D-ribitylamino)uracil + NADP+ <=> 5-Amino-6-(5'-phosphoribosylamino)uracil + NADPH + H+ (R03458, EC 1.1.1.193). Catalysed by diaminohydroxyphosphoribosylaminopyrimidine deaminase / 5-amino-6-(5-phosphoribosylamino)uracil reductase: BA1379B_004480.
4) 5-Amino-6-(5'-phospho-D-ribitylamino)uracil <=> 5-Amino-6-(1-D-ribitylamino)uracil. Reaction R07280. No gene is listed for this step.
5) New starting compound: D-Ribulose 5-phosphate <=> L-3,4-Dihydroxybutan-2-one 4-phosphate. D-Ribulose 5-phosphate <=> L-3,4-Dihydroxybutan-2-one 4-phosphate + Formate (R07281, EC 4.1.99.12). Catalysed by 3,4-dihydroxy 2-butanone 4-phosphate synthase / GTP cyclohydrolase II: BA1379B_008260.
6) 5-Amino-6-(1-D-ribitylamino)uracil + L-3,4-Dihydroxybutan-2-one 4-phosphate <=> 6,7-Dimethyl-8-(D-ribityl)lumazine. 5-Amino-6-(1-D-ribitylamino)uracil + L-3,4-Dihydroxybutan-2-one 4-phosphate <=> 6,7-Dimethyl-8-(D-ribityl)lumazine + 2 H2O + Orthophosphate (R04457, EC 2.5.1.78). Catalysed by 6,7-dimethyl-8-ribityllumazine synthase: BA1379B_004500.
7) 6,7-Dimethyl-8-(D-ribityl)lumazine <=> Riboflavin. 2 6,7-Dimethyl-8-(D-ribityl)lumazine <=> Riboflavin + 5-Amino-6-(1-D-ribitylamino)uracil (R00066, EC 2.5.1.9). Catalysed by riboflavin synthase: BA1379B_004490.
8) Riboflavin <=> FMN. ATP + Riboflavin <=> ADP + FMN (R00549, EC 2.7.1.26). Catalysed by riboflavin kinase / FMN adenylyltransferase: BA1379B_008130.
9) FMN <=> FAD. ATP + FMN <=> Diphosphate + FAD (R00161, EC 2.7.7.2). Catalysed by riboflavin kinase / FMN adenylyltransferase: BA1379B_008130.

Reaction sequence 2 (genes listed for only part of it)
1) L-Aspartate <=> 4-Phospho-L-aspartate. ATP + L-Aspartate <=> ADP + 4-Phospho-L-aspartate (R00480, EC 2.7.2.4). Catalysed by aspartate kinase: BA1379B_002240.
2) 4-Phospho-L-aspartate <=> L-Aspartate 4-semialdehyde. L-Aspartate 4-semialdehyde + Orthophosphate + NADP+ <=> 4-Phospho-L-aspartate + NADPH + H+ (R02291, EC 1.2.1.11). Catalysed by aspartate-semialdehyde dehydrogenase: BA1379B_007600.
3) L-Aspartate 4-semialdehyde <=> (2S,4S)-4-Hydroxy-2,3,4,5-tetrahydrodipicolinate. L-Aspartate 4-semialdehyde + Pyruvate <=> (2S,4S)-4-Hydroxy-2,3,4,5-tetrahydrodipicolinate + H2O (R10147, EC 4.3.3.7). Catalysed by 4-hydroxy-tetrahydrodipicolinate synthase: BA1379B_007520.
4) (2S,4S)-4-Hydroxy-2,3,4,5-tetrahydrodipicolinate <=> 2,3,4,5-Tetrahydrodipicolinate. 2,3,4,5-Tetrahydrodipicolinate + NAD+ + H2O <=> (2S,4S)-4-Hydroxy-2,3,4,5-tetrahydrodipicolinate + NADH + H+ (R04198, EC 1.17.1.8). Catalysed by 4-hydroxy-tetrahydrodipicolinate reductase: BA1379B_009770. Alternatively: 2,3,4,5-Tetrahydrodipicolinate + NADP+ + H2O <=> (2S,4S)-4-Hydroxy-2,3,4,5-tetrahydrodipicolinate + NADPH + H+ (R04199, EC 1.17.1.8). Catalysed by 4-hydroxy-tetrahydrodipicolinate reductase: BA1379B_009770.
5) 2,3,4,5-Tetrahydrodipicolinate <=> LL-2,6-Diaminoheptanedioate. Reaction R07613. No gene is listed for this step.
6) LL-2,6-Diaminoheptanedioate <=> meso-2,6-Diaminoheptanedioate (R02735, EC 5.1.1.7). Catalysed by diaminopimelate epimerase: BA1379B_012260.
7) meso-2,6-Diaminoheptanedioate <=> L-Lysine. meso-2,6-Diaminoheptanedioate <=> L-Lysine + CO2 (R00451, EC 4.1.1.20). Catalysed by diaminopimelate decarboxylase: BA1379B_011870.

Reaction sequence 3 (genes listed for only part of it)
1) D-Glyceraldehyde 3-phosphate + Pyruvate <=> 1-Deoxy-D-xylulose 5-phosphate. Pyruvate + D-Glyceraldehyde 3-phosphate <=> 1-Deoxy-D-xylulose 5-phosphate + CO2 (R05636, EC 2.2.1.7). Catalysed by 1-deoxy-D-xylulose-5-phosphate synthase: BA1379B_008240.
2) 1-Deoxy-D-xylulose 5-phosphate <=> 2-C-Methyl-D-erythritol 4-phosphate. Reaction R05688. No gene is listed for this step.
3) 2-C-Methyl-D-erythritol 4-phosphate <=> 4-(Cytidine 5'-diphospho)-2-C-methyl-D-erythritol. 2-C-Methyl-D-erythritol 4-phosphate + CTP <=> 4-(Cytidine 5'-diphospho)-2-C-methyl-D-erythritol + Diphosphate (R05633, EC 2.7.7.60). Catalysed by 2-C-methyl-D-erythritol 4-phosphate cytidylyltransferase / 2-C-methyl-D-erythritol 2,4-cyclodiphosphate synthase: BA1379B_006720.
4) 4-(Cytidine 5'-diphospho)-2-C-methyl-D-erythritol <=> 2-Phospho-4-(cytidine 5'-diphospho)-2-C-methyl-D-erythritol. 4-(Cytidine 5'-diphospho)-2-C-methyl-D-erythritol + ATP <=> 2-Phospho-4-(cytidine 5'-diphospho)-2-C-methyl-D-erythritol + ADP (R05634, EC 2.7.1.148). Catalysed by 4-diphosphocytidyl-2-C-methyl-D-erythritol kinase: BA1379B_002350.
5) 2-Phospho-4-(cytidine 5'-diphospho)-2-C-methyl-D-erythritol <=> 2-C-Methyl-D-erythritol 2,4-cyclodiphosphate. 2-Phospho-4-(cytidine 5'-diphospho)-2-C-methyl-D-erythritol <=> 2-C-Methyl-D-erythritol 2,4-cyclodiphosphate + CMP (R05637, EC 4.6.1.12). Catalysed by 2-C-methyl-D-erythritol 4-phosphate cytidylyltransferase / 2-C-methyl-D-erythritol 2,4-cyclodiphosphate synthase: BA1379B_006720.
6) 2-C-Methyl-D-erythritol 2,4-cyclodiphosphate <=> 1-Hydroxy-2-methyl-2-butenyl 4-diphosphate. 2-C-Methyl-D-erythritol 2,4-cyclodiphosphate + 2 Reduced ferredoxin <=> 1-Hydroxy-2-methyl-2-butenyl 4-diphosphate + H2O + 2 Oxidized ferredoxin (R08689, EC 1.17.7.1). Catalysed by (E)-4-hydroxy-3-methylbut-2-enyl-diphosphate synthase: BA1379B_011260. Alternatively: 1-Hydroxy-2-methyl-2-butenyl 4-diphosphate + H2O + Oxidized flavodoxin <=> 2-C-Methyl-D-erythritol 2,4-cyclodiphosphate + Reduced flavodoxin (R10859, EC 1.17.7.3). Catalysed by (E)-4-hydroxy-3-methylbut-2-enyl-diphosphate synthase: BA1379B_011260.
7) 1-Hydroxy-2-methyl-2-butenyl 4-diphosphate <=> Isopentenyl diphosphate. 1-Hydroxy-2-methyl-2-butenyl 4-diphosphate + 2 Reduced ferredoxin + 2 H+ <=> Isopentenyl diphosphate + 2 Oxidized ferredoxin + H2O (R05884, EC 1.17.7.4). Catalysed by 4-hydroxy-3-methylbut-2-en-1-yl diphosphate reductase: BA1379B_008920.
8) Isopentenyl diphosphate <=> Dimethylallyl diphosphate. Reaction R01123. No gene is listed for this step.

Reaction sequence 4 (genes listed for only part of it)
1) Pyruvate <=> (S)-2-Acetolactate. Reaction R00226. No gene is listed for this step.
2) (S)-2-Acetolactate <=> 3-Hydroxy-3-methyl-2-oxobutanoic acid (R05071, EC 1.1.1.86). Catalysed by ketol-acid reductoisomerase: BA1379B_006890.
3) 3-Hydroxy-3-methyl-2-oxobutanoic acid <=> (R)-2,3-Dihydroxy-3-methylbutanoate. (R)-2,3-Dihydroxy-3-methylbutanoate + NADP+ <=> 3-Hydroxy-3-methyl-2-oxobutanoic acid + NADPH + H+ (R04440, EC 1.1.1.86). Catalysed by ketol-acid reductoisomerase: BA1379B_006890.
* Alternative to steps 2-3: (S)-2-Acetolactate => (R)-2,3-Dihydroxy-3-methylbutanoate. (R)-2,3-Dihydroxy-3-methylbutanoate + NADP+ <=> (S)-2-Acetolactate + NADPH + H+ (R04439, EC 1.1.1.86). Catalysed by ketol-acid reductoisomerase: BA1379B_006890.
4) (R)-2,3-Dihydroxy-3-methylbutanoate <=> 3-Methyl-2-oxobutanoic acid. Reaction R04441. No gene is listed for this step.
5) 3-Methyl-2-oxobutanoic acid <=> L-Valine. L-Valine + 2-Oxoglutarate <=> 3-Methyl-2-oxobutanoic acid + L-Glutamate (R01214, EC 2.6.1.42). Catalysed by branched-chain amino acid aminotransferase: BA1379B_006180.
6) New starting compound: 2-Oxobutanoate <=> (S)-2-Aceto-2-hydroxybutanoate. Reaction R08648. No gene is listed for this step.
7) (S)-2-Aceto-2-hydroxybutanoate <=> (R)-3-Hydroxy-3-methyl-2-oxopentanoate (R05069, EC 1.1.1.86). Catalysed by ketol-acid reductoisomerase: BA1379B_006890.
8) (R)-3-Hydroxy-3-methyl-2-oxopentanoate <=> (R)-2,3-Dihydroxy-3-methylpentanoate. (R)-2,3-Dihydroxy-3-methylpentanoate + NADP+ <=> (R)-3-Hydroxy-3-methyl-2-oxopentanoate + NADPH + H+ (R05068, EC 1.1.1.86). Catalysed by ketol-acid reductoisomerase: BA1379B_006890.
9) (R)-2,3-Dihydroxy-3-methylpentanoate <=> (S)-3-Methyl-2-oxopentanoic acid. Reaction R05070. No gene is listed for this step.
10) (S)-3-Methyl-2-oxopentanoic acid <=> L-Isoleucine. L-Isoleucine + 2-Oxoglutarate <=> (S)-3-Methyl-2-oxopentanoic acid + L-Glutamate (R02199, EC 2.6.1.42). Catalysed by branched-chain amino acid aminotransferase: BA1379B_006180.

Reaction sequence 5 (genes listed for only part of it)
1) Chorismate <=> 4-Hydroxybenzoate. Reaction R01302. No gene is listed for this step.
2) 4-Hydroxybenzoate + all-trans-Polyprenyl diphosphate <=> 4-Hydroxy-3-polyprenylbenzoate. all-trans-Polyprenyl diphosphate + 4-Hydroxybenzoate <=> 4-Hydroxy-3-polyprenylbenzoate + Diphosphate (R05000, EC 2.5.1.39). Catalysed by 4-hydroxybenzoate polyprenyltransferase: BA1379B_008300, BA1379B_008310.
3) 4-Hydroxy-3-polyprenylbenzoate <=> 2-Polyprenylphenol. Reaction R04985. No gene is listed for this step.
4) 2-Polyprenylphenol <=> 2-Polyprenyl-6-hydroxyphenol. Reaction R08768. No gene is listed for this step.
5) 2-Polyprenyl-6-hydroxyphenol <=> 2-Polyprenyl-6-methoxyphenol. 2-Polyprenyl-6-hydroxyphenol + S-Adenosyl-L-methionine <=> 2-Polyprenyl-6-methoxyphenol + S-Adenosyl-L-homocysteine (R08769, EC 2.1.1.222). Catalysed by 2-polyprenyl-6-hydroxyphenyl methylase / 3-demethylubiquinone-9 3-methyltransferase: BA1379B_002250.
6) 2-Polyprenyl-6-methoxyphenol <=> 2-Methoxy-6-all-trans-polyprenyl-1,4-benzoquinol. 2-Polyprenyl-6-methoxyphenol + Oxygen <=> 2-Methoxy-6-all-trans-polyprenyl-1,4-benzoquinol + H2O (R12658, EC 1.14.13.-). Catalysed by 2-octaprenyl-6-methoxyphenol hydroxylase: BA1379B_005500, BA1379B_011510.
7) 2-Methoxy-6-all-trans-polyprenyl-1,4-benzoquinol <=> 5-Methoxy-2-methyl-3-(all-trans-polyprenyl)benzene-1,4-diol. S-Adenosyl-L-methionine + 2-Methoxy-6-all-trans-polyprenyl-1,4-benzoquinol <=> S-Adenosyl-L-homocysteine + 5-Methoxy-2-methyl-3-(all-trans-polyprenyl)benzene-1,4-diol (R09737, EC 2.1.1.201). Catalysed by demethylmenaquinone methyltransferase / 2-methoxy-6-polyprenyl-1,4-benzoquinol methylase: BA1379B_012690.
8) 5-Methoxy-2-methyl-3-(all-trans-polyprenyl)benzene-1,4-diol <=> 3-Demethylubiquinol. Reaction R12067. No gene is listed for this step.
9) 3-Demethylubiquinol <=> Ubiquinol. S-Adenosyl-L-methionine + 3-Demethylubiquinol <=> S-Adenosyl-L-homocysteine + Ubiquinol (R12657, EC 2.1.1.64). Catalysed by 2-polyprenyl-6-hydroxyphenyl methylase / 3-demethylubiquinone-9 3-methyltransferase: BA1379B_002250.

Reaction sequence 6 (genes listed for only part of it)
1) Ammonia <=> L-Glutamine. ATP + L-Glutamate + Ammonia <=> ADP + Orthophosphate + L-Glutamine (R00253, EC 6.3.1.2). Catalysed by glutamine synthetase: BA1379B_001070, BA1379B_006330.
2) L-Glutamine <=> Carbamoyl phosphate. 2 ATP + L-Glutamine + HCO3- + H2O <=> 2 ADP + Orthophosphate + L-Glutamate + Carbamoyl phosphate (R00575, EC 6.3.5.5). Catalysed by carbamoyl-phosphate synthase large subunit: BA1379B_009010; carbamoyl-phosphate synthase small subunit: BA1379B_009000.
3) Carbamoyl phosphate <=> L-Citrulline. Carbamoyl phosphate + L-Ornithine <=> Orthophosphate + L-Citrulline (R01398, EC 2.1.3.3). Catalysed by ornithine carbamoyltransferase: BA1379B_013360.
4) L-Citrulline <=> N-(L-Arginino)succinate. ATP + L-Citrulline + L-Aspartate <=> AMP + Diphosphate + N-(L-Arginino)succinate (R01954, EC 6.3.4.5). Catalysed by argininosuccinate synthase: BA1379B_012540.
5) N-(L-Arginino)succinate <=> L-Arginine. N-(L-Arginino)succinate <=> Fumarate + L-Arginine (R01086, EC 4.3.2.1). Catalysed by argininosuccinate lyase: BA1379B_011850.
6) L-Arginine <=> CO2 + Ammonia. Reaction R13308. No gene is listed for this step.

Reaction sequence 7 (genes listed for only part of it)
1) Acetyl-CoA + Oxaloacetate <=> Citrate. Citrate + CoA <=> Acetyl-CoA + H2O + Oxaloacetate (R00351, EC 2.3.3.1). Catalysed by citrate synthase: BA1379B_004100.
2) Citrate <=> cis-Aconitate. Citrate <=> cis-Aconitate + H2O (R01325, EC 4.2.1.3). Catalysed by aconitate hydratase A / 2-methylisocitrate dehydratase: BA1379B_013430.
3) cis-Aconitate <=> Isocitrate. Isocitrate <=> cis-Aconitate + H2O (R01900, EC 4.2.1.3). Catalysed by aconitate hydratase A / 2-methylisocitrate dehydratase: BA1379B_013430.
4) Isocitrate <=> Glyoxylate. Reaction R00479. No gene is listed for this step.
5) Acetyl-CoA + Glyoxylate => (S)-Malate. Reaction R00472 or R00473 then R10612. No gene is listed for this step.
6) (S)-Malate <=> Oxaloacetate. (S)-Malate + NAD+ <=> Oxaloacetate + NADH + H+ (R00342, EC 1.1.1.37). Catalysed by malate dehydrogenase: BA1379B_012230.

Reaction sequence 8 (genes listed for only part of it)
1) L-Valine <=> 3-Methyl-2-oxobutanoic acid. Reaction R01214 (BA1379B_006180), as in step 5 of reaction sequence 4.
2) 3-Methyl-2-oxobutanoic acid <=> 2-Dehydropantoate. 5,10-Methylenetetrahydrofolate + 3-Methyl-2-oxobutanoic acid + H2O <=> Tetrahydrofolate + 2-Dehydropantoate (R01226, EC 2.1.2.11). Catalysed by 3-methyl-2-oxobutanoate hydroxymethyltransferase: BA1379B_007390.
3) 2-Dehydropantoate <=> (R)-Pantoate. Reaction R02472. No gene is listed for this step.
4) New starting compound: L-Aspartate <=> beta-Alanine. Reaction R00489. No gene is listed for this step.
5) (R)-Pantoate + beta-Alanine <=> Pantothenate. ATP + (R)-Pantoate + beta-Alanine <=> AMP + Diphosphate + Pantothenate (R02473, EC 6.3.2.1). Catalysed by pantoate--beta-alanine ligase: BA1379B_007400.

Reaction sequence 9 (genes listed for only part of it)
1) Dimethylallyl diphosphate + Isopentenyl diphosphate <=> Geranyl diphosphate. Dimethylallyl diphosphate + Isopentenyl diphosphate <=> Diphosphate + Geranyl diphosphate (R01658, EC 2.5.1.1). Catalysed by farnesyl diphosphate synthase: BA1379B_011250.
2) Geranyl diphosphate + Isopentenyl diphosphate <=> trans,trans-Farnesyl diphosphate. Geranyl diphosphate + Isopentenyl diphosphate <=> Diphosphate + trans,trans-Farnesyl diphosphate (R02003, EC 2.5.1.10). Catalysed by farnesyl diphosphate synthase: BA1379B_011250.
3) trans,trans-Farnesyl diphosphate + Isopentenyl diphosphate <=> Geranylgeranyl diphosphate. Reaction R02061. No gene is listed for this step.

Further reactions
* Geranylgeranyl diphosphate <=> Prephytoene diphosphate. 2 Geranylgeranyl diphosphate <=> Diphosphate + Prephytoene diphosphate (R02065, EC 2.5.1.32). Catalysed by 15-cis-phytoene synthase: BA1379B_002530.
* Prephytoene diphosphate <=> 15-cis-Phytoene. Prephytoene diphosphate <=> Diphosphate + 15-cis-Phytoene (R04218, EC 2.5.1.32). Catalysed by 15-cis-phytoene synthase: BA1379B_002530.
* L-Glutamate <=> L-Glutamyl-tRNA(Glu). tRNA(Glu) + L-Glutamate + ATP <=> L-Glutamyl-tRNA(Glu) + Diphosphate + AMP (R05578, EC 6.1.1.17). Catalysed by glutamyl-tRNA synthetase: BA1379B_004110, BA1379B_004200.
* Glycine <=> L-Serine. 5,10-Methylenetetrahydrofolate + Glycine + H2O <=> Tetrahydrofolate + L-Serine (R00945, EC 2.1.2.1). Catalysed by glycine hydroxymethyltransferase: BA1379B_004460.
* Glycine <=> Ammonia. Glycine + Tetrahydrofolate + NAD+ <=> 5,10-Methylenetetrahydrofolate + Ammonia + CO2 + NADH + H+ (R01221, EC 1.4.1.27). Catalysed by glycine cleavage system P protein (glycine dehydrogenase): BA1379B_007550; dihydrolipoyl dehydrogenase: BA1379B_006760, BA1379B_012180; glycine cleavage system T protein (aminomethyltransferase): BA1379B_007570; glycine cleavage system H protein: BA1379B_007560.
* Demethylmenaquinol <=> Menaquinol. Demethylmenaquinol + S-Adenosyl-L-methionine <=> Menaquinol + S-Adenosyl-L-homocysteine (R09736, EC 2.1.1.163). Catalysed by demethylmenaquinone methyltransferase / 2-methoxy-6-polyprenyl-1,4-benzoquinol methylase: BA1379B_012690.
* Anthraniloyl-CoA <=> 2-Methylquinolin-4-ol. Anthraniloyl-CoA + 2 Malonyl-CoA <=> 2-Methylquinolin-4-ol + 3 CO2 + 3 CoA (R12049, EC 2.3.1.-). Catalysed by acyl carrier protein: BA1379B_007170.
* L-Methionine <=> S-Adenosyl-L-methionine. Orthophosphate + Diphosphate + S-Adenosyl-L-methionine <=> ATP + L-Methionine + H2O (R00177, EC 2.5.1.6). Catalysed by S-adenosylmethionine synthetase: BA1379B_000330.
* Shikimate 3-phosphate <=> 5-O-(1-Carboxyvinyl)-3-phosphoshikimate. Phosphoenolpyruvate + Shikimate 3-phosphate <=> Orthophosphate + 5-O-(1-Carboxyvinyl)-3-phosphoshikimate (R03460, EC 2.5.1.19). Catalysed by 3-phosphoshikimate 1-carboxyvinyltransferase: BA1379B_013250.
* Chorismate <=> Prephenate (R01715, EC 5.4.99.5). Catalysed by chorismate mutase: BA1379B_011750.
* Phenylpyruvate <=> L-Phenylalanine. L-Phenylalanine + 2-Oxoglutarate <=> Phenylpyruvate + L-Glutamate (R00694, EC 2.6.1.1). Catalysed by aspartate aminotransferase: BA1379B_009030.
* L-Glutamate + L-Cysteine => gamma-L-Glutamyl-L-cysteine. ATP + L-Glutamate + L-Cysteine <=> ADP + Orthophosphate + gamma-L-Glutamyl-L-cysteine (R00894, EC 6.3.2.2). Catalysed by glutamate---cysteine ligase: BA1379B_001140.
* trans,trans-Farnesyl diphosphate <=> all-trans-Octaprenyl diphosphate. trans,trans-Farnesyl diphosphate + 5 Isopentenyl diphosphate <=> all-trans-Octaprenyl diphosphate + 5 Diphosphate (R09248, EC 2.5.1.90). Catalysed by octaprenyl-diphosphate synthase: BA1379B_002320.
* Acyl-carrier protein + Malonyl-CoA <=> Malonyl-[acyl-carrier protein]. Malonyl-CoA + Acyl-carrier protein <=> CoA + Malonyl-[acyl-carrier protein] (R01626, EC 2.3.1.39). Catalysed by [acyl-carrier-protein] S-malonyltransferase: BA1379B_007190.
* Acetyl-CoA <=> Malonyl-CoA. ATP + Acetyl-CoA + HCO3- <=> ADP + Orthophosphate + Malonyl-CoA (R00742, EC 6.4.1.2). Catalysed by acetyl-CoA carboxylase, biotin carboxylase subunit: BA1379B_004700; acetyl-CoA carboxylase carboxyl transferase subunit alpha: BA1379B_012040; acetyl-CoA carboxylase carboxyl transferase subunit beta: BA1379B_012650; acetyl-CoA carboxylase biotin carboxyl carrier protein: BA1379B_004690.
* Acetaldehyde <=> Acetate. Acetaldehyde + NAD+ + H2O <=> Acetate + NADH + H+ (R00710, EC 1.2.1.3). Catalysed by aldehyde dehydrogenase (NAD+): BA1379B_001020.
* Acetate <=> Acetyl-CoA. ATP + Acetate + CoA <=> AMP + Diphosphate + Acetyl-CoA (R00235, EC 6.2.1.1). Catalysed by acetyl-CoA synthetase: BA1379B_011410.
* Malonyl-CoA <=> Dodecanoyl-[acyl-carrier protein]. Malonyl-CoA + Acetyl-CoA <=> Dodecanoyl-[acyl-carrier protein] (R11671). Catalysed by 3-oxoacyl-[acyl-carrier protein] reductase: BA1379B_007180; enoyl-[acyl-carrier protein] reductase I: BA1379B_000080, BA1379B_008270; [acyl-carrier-protein] S-malonyltransferase: BA1379B_007190.
* L-Aspartate <=> Oxaloacetate. L-Aspartate + 2-Oxoglutarate <=> Oxaloacetate + L-Glutamate (R00355, EC 2.6.1.1). Catalysed by aspartate aminotransferase: BA1379B_009030.

The pathway described above: Biosynthesis of secondary metabolites - Bartonella sp. A1379B
KEGG pathway bara01110
Class: Pathway map
